modelGb8_bin50 (Angione-Lab/XTREAM-WP2-metabolic-modelling): Amino Acid Metabolism
Organism: an organism or community that the file does not name
7 reactions and 1 gene.
The model file names no subsystems; reactions are grouped by the subsystem or pathway that their identifiers have in BiGG, VMH, KEGG or MetaCyc, so a group may be only a fragment of its pathway.

1. Aminopeptidase (AMPEP1)
   Gly asn L + H2O ⇌ L-Asparagine + Glycine  (cytosol)

2. Aspartate-semialdehyde dehydrogenase (ASAD_1)
   4-Phospho-L-aspartate + Nicotinamide adenine dinucleotide phosphate - reduced + H+ ⇌ L-Aspartate 4-semialdehyde + Nicotinamide adenine dinucleotide phosphate + Phosphate  (cytosol)

3. 3',5'-bisphosphate nucleotidase (BPNT_1)
   H2O + Adenosine 3',5'-bisphosphate → AMP + Phosphate  (cytosol)

4. Proline oxidase (L-proline, NADP) (PRO1y), EC 1.5.1.2
   Nicotinamide adenine dinucleotide phosphate + L-Proline → 1-Pyrroline-5-carboxylate + 2 H+ + Nicotinamide adenine dinucleotide phosphate - reduced  (cytosol)
   Genes: NODE_5039_length_10440_cov_23_379490
   Rhea 14109, 14110; KEGG R01251; MetaNetX MNXR102302

5. PUTA3, EC 1.2.1.88, 1.5.1.12
   L-Glutamate 5-semialdehyde + H2O + Nicotinamide adenine dinucleotide → L-Glutamate + 2 H+ + Nicotinamide adenine dinucleotide - reduced  (cytosol)
   Genes: NODE_5039_length_10440_cov_23_379490
   Rhea 30235, 30236; KEGG R00245; MetaNetX MNXR103352

6. Ornithine transacetylase (ORNTAC), EC 2.3.1.35
   N2-Acetyl-L-ornithine + L-Glutamate ⇌ N-Acetyl-L-glutamate + Ornithine  (cytosol)
   Rhea 15349, 15350; KEGG R02282; MetaNetX MNXR102221

7. Shikimate kinase (SHKK_1)
   ATP + Shikimate → ADP + Shikimate 5-phosphate + H+  (cytosol)